De Novo Triacylglycerol Biosynthesis TG(20:0/a-13:0/19:0) (PW142265)

Organism: Mus musculus
Category: Metabolic
Propagated by homology from PW034835

Description:
A triglyceride (TG, triacylglycerol, TAG, or triacylglyceride) is an ester derived from glycerol and three fatty acids. Triglycerides are the main constituents of body fat in humans and other animals, as well as vegetable fat. They are also present in the blood to enable the bidirectional transference of adipose fat and blood glucose from the liver, and are a major component of human skin oils. (Wikipedia) De novo biosynthesis of triglycerides is also known as the phosphatidic acid pathway, and it is mainly associated with the liver and adipose tissue. All membrane-localized enzymes are coloured dark green in the image. First, dihydroxyacetone phosphate (or glycerone phosphate) from glycolysis is used by the cytosolic enzyme glycerol-3-phosphate dehydrogenase [NAD(+)] to synthesize sn-glycerol 3-phosphate. Second, the mitochondrial outer membrane enzyme glycerol-3-phosphate acyltransferase esterifies an acyl-group to the sn-1 position of sn-glycerol 3-phosphate to form 1-acyl-sn-glycerol 3-phosphate (lysophosphatidic acid or LPA). The next three steps are localized to the endoplasmic reticulum membrane. The enzyme 1-acyl-sn-glycerol-3-phosphate acyltransferase converts LPA into phosphatidic acid (1,2-diacyl-sn-glycerol 3-phosphate) by esterifying an acyl-group to the sn-2 position of the glycerol backbone. Next, magnesium-dependent phosphatidate phosphatase catalyzes the conversion of phosphatidic acid into diacylglycerol. Last, the enzyme diacylglycerol O-acyltransferase synthesizes triacylglycerol from diacylglycerol and a fatty acyl-CoA.

Proteins:
Glycerol-3-phosphate dehydrogenase [NAD(+)], cytoplasmic (Gpd1, P13707); Glycerol-3-phosphate dehydrogenase [NAD(+)], cytoplasmic (Gpd1, Q5DTS5); Glycerol-3-phosphate acyltransferase; 1-acyl-sn-glycerol-3-phosphate acyltransferase

Genes in the diagram:
Gpam, Agpat1, Lpin1, Dgat1

Metabolites:
Anteisotridecanoyl-CoA; Coenzyme A; DG(20:0/a-13:0/0:0); Dihydroxyacetone phosphate; Eicosanoyl-CoA; Glycerol 3-phosphate; Hydrogen Ion; LysoPA(20:0/0:0); NAD; NADH; Nonadecanoyl-CoA; PA(20:0/a-13:0); Phosphate; TG(20:0/a-13:0/19:0); Water

Reactions among these elements:
1. Dihydroxyacetone phosphate + NADH => Glycerol 3-phosphate + NAD; catalyst: Glycerol-3-phosphate dehydrogenase [NAD(+)], cytoplasmic (Gpd1)
2. Eicosanoyl-CoA + Glycerol 3-phosphate => Coenzyme A + LysoPA(20:0/0:0); catalyst: Glycerol-3-phosphate acyltransferase (Gpam)
3. LysoPA(20:0/0:0) + Anteisotridecanoyl-CoA => Coenzyme A + PA(20:0/a-13:0); catalyst: 1-Acyl-sn-glycerol-3-phosphate acyltransferase (Agpat2)
4. PA(20:0/a-13:0) + Water => DG(20:0/a-13:0/0:0) + Phosphate; catalyst: Phosphatidate phosphatase (Lpin1)
5. DG(20:0/a-13:0/0:0) + Nonadecanoyl-CoA => TG(20:0/a-13:0/19:0) + Coenzyme A; catalyst: Diacylglycerol O-acyltransferase